A KEGG organism pathway
Organism: Stutzerimonas stutzeri RCH2 (Prokaryotes > Bacteria > other Gammaproteobacteria > Stutzerimonas)
Projected from a reference pathway through KEGG orthologs, so not all of it need apply to this organism.

[Reaction sequence 1]
Step 1: D-Glucose 1-phosphate => dTDP-glucose. dTTP + D-Glucose 1-phosphate <=> Diphosphate + dTDP-glucose (R02328, EC 2.7.7.24). Catalysed by glucose-1-phosphate thymidylyltransferase: Psest_4263.
Step 2: dTDP-glucose => dTDP-4-oxo-6-deoxy-D-glucose. dTDP-glucose <=> dTDP-4-oxo-6-deoxy-D-glucose + H2O (R06513, EC 4.2.1.46). Catalysed by dTDP-glucose 4,6-dehydratase: Psest_4262.
Step 3: dTDP-4-oxo-6-deoxy-D-glucose <=> dTDP-4-dehydro-beta-L-rhamnose (R06514, EC 5.1.3.13). Catalysed by dTDP-4-dehydrorhamnose 3,5-epimerase: Psest_4264.
Step 4: dTDP-4-dehydro-beta-L-rhamnose => dTDP-L-rhamnose. dTDP-L-rhamnose + NADP+ <=> dTDP-4-dehydro-beta-L-rhamnose + NADPH + H+ (R02777, EC 1.1.1.133). Catalysed by dTDP-4-dehydrorhamnose reductase: Psest_1006, Psest_3573, Psest_4265.

This pathway is Polyketide sugar unit biosynthesis - Stutzerimonas stutzeri RCH2.
KEGG pathway psh00523
Class: Metabolism > Metabolism of terpenoids and polyketides

[Modules complete in this genome]
* dTDP-L-Rha biosynthesis, Glc-1P => dTDP-L-Rha (M00793)
